626932.184 (emmamglass/ProbioticsAndWomensHealth): Inositol phosphate metabolism
Organism: Alistipes indistinctus
5 reactions and 13 genes.
The model file names no subsystems; reactions are grouped by the subsystem or pathway that their identifiers have in BiGG, VMH, KEGG or MetaCyc, so a group may be only a fragment of its pathway.
The model names genes by KEGG entries, such as pet:PEIBARAKI_4687. These are probably homologs, not this organism's own genes.

1. D-Chiro-Inositol:Nad+ Oxidoreductase (rxn16798_c), EC 1.1.1.18, 1.1.1.369
   (+)-chiro-inositol + NAD ⇌ (2R,3R,4S,5S,6R)-2,3,4,5,6-pentahydroxycyclohexanone + NADH + H+  (cytosol)
   Genes: pet:PEIBARAKI_4687 or plh:VT85_08435 or abac:LuPra_02916 or ald:GFH31_06015 or ald:GFH31_12505 or gmr:GmarT_47020 or eol:Emtol_4141 or djj:COP05_08575

2. 1D-myo-Inositol 1-phosphate phosphohydrolase (rxn30897_c), EC 3.1.3.25
   Inositol 1-phosphate + H2O → Phosphate + L-Inositol  (cytosol)
   Genes: eat:EAT1b_2794 or ald:GFH31_02115

3. 1D-myo-Inositol 4-phosphate phosphohydrolase (rxn28169_c), EC 3.1.3.25
   Inositol 4-phosphate + H2O → Phosphate + L-Inositol  (cytosol)
   Genes: eat:EAT1b_2794 or ald:GFH31_02115

4. scyllo-inositol:NADP+ oxidoreductase (rxn16801_c), EC 1.1.1.-, 1.1.1.371
   scyllo-Inositol + NADP ⇌ NADPH + H+ + 2-Inosose  (cytosol)
   Genes: fgi:OP10G_4641 or ald:GFH31_12390

5. 2,4,6/3,5-Pentahydroxycyclohexanone hydro-lyase (rxn02007_c), EC 4.2.1.44
   2-Inosose → DKDI + H2O  (cytosol)
   Genes: add:HUW48_22575